Biotin metabolism in Escherichia coli BCE002 MS12
Subsystem of AGORA2 Escherichia coli BCE002 MS12, a genome-scale metabolic model of Escherichia coli BCE002 MS12, version 2.01. It holds 19 reactions and 12 genes.

- L-alanine + H+ + Pimeloyl-CoA ⇌ 8-Amino-7-oxononanoate + CO2 + CoA in the cytosol. 8-amino-7-oxononanoate synthase (EC 2.3.1.47), no gene assigned.
- 8-Amino-7-oxononanoate + S-Adenosyl-L-methionine ⇌ S-Adenosyl-4-methylthio-2-oxobutanoate + 7,8-Diaminononanoate in the cytosol. adenosylmethionine-8-amino-7-oxononanoate transaminase (EC 2.6.1.62), encoded by 1116112.3.951.peg.
- ATP + CO2 + 7,8-Diaminononanoate → ADP + Dethiobiotin + 3 H+ + phosphate in the cytosol. dethiobiotin synthase (EC 6.3.3.3), encoded by 1116112.3.1848.peg or 1116112.3.955.peg.
- S-Adenosyl-L-methionine + Dethiobiotin + Sulfur → Biotin + 5-Deoxyadenosine + H+ + L-methionine in the cytosol. Biotin synthase (EC 2.8.1.6), encoded by 1116112.3.952.peg.
- Biotin amide + H2O ⇌ Biotin + Ammonium in the cytosol. Biotin-amide amidohydrolase, encoded by WP_001298964.1 or ECBCE002MS12_RS02435.
- d-biotin d-sulfoxide + H+ + NADH → Biotin + H2O + NAD+ in the cytosol. Biotin sulfoxide reductase (EC 1.-.-.-), encoded by ECBCE002MS12_RS04460.
- d-biotin d-sulfoxide + H+ + NADPH → Biotin + H2O + NADP+ in the cytosol. Biotin sulfoxide reductase (EC 1.-.-.-), encoded by ECBCE002MS12_RS04460.
- Holocarboxylase (biotin covalent bound to Lys residue of apoC) + ATP + Bicarbonate → ADP + Carboxybiotin-carboxyl-carrier protein + H+ + phosphate in the cytosol. biotin-carboxyl-carrier-protein:carbon-dioxide ligase (ADP-forming), encoded by (ECBCE002MS12_RS21135 and ECBCE002MS12_RS05925 and unknown gene and ECBCE002MS12_RS05930) or WP_000815510.1.
- Biocytin + H2O → Biotin + L-lysine in the cytosol. Biotinidase (Biotin) (EC 3.5.1.12), encoded by ECBCE002MS12_RS02435 or WP_001298964.1.
- S-Adenosyl-L-methionine + Malonyl-CoA → S-Adenosyl-L-homocysteine + Malonyl-CoA methyl ester in the cytosol. Malonyl-CoA methyltransferase BioC (EC 2.1.1.197), no gene assigned.
- H+ + Malonyl-[acyl-carrier protein] + Malonyl-CoA methyl ester → 3-ketoglutaryl-ACP methyl ester + CO2 + CoA in the cytosol. Malonyl-CoA condensation catalyzed by FabH, no gene assigned.
- 3-ketoglutaryl-ACP methyl ester + H+ + NADPH → 3-hydroxyglutaryl-ACP methyl ester + NADP+ in the cytosol. 3-ketoacyl-ACP-reductase (FabG), no gene assigned.
- 3-hydroxyglutaryl-ACP methyl ester → Enoylglutaryl-ACP methyl ester + H2O in the cytosol. 3-hydroxyacyl-ACP-dehydratase (FabZ), no gene assigned.
- Enoylglutaryl-ACP methyl ester + H+ + NADPH → Glutaryl-ACP methyl ester + NADP+ in the cytosol. Enoyl-ACP-reductase (FabI), no gene assigned.
- Glutaryl-ACP methyl ester + H+ + Malonyl-[acyl-carrier protein] → 3-ketopimeloyl-ACP methyl ester + acyl carrier protein + CO2 in the cytosol. Glutaryl-ACP condensation catalyzed by FabB or FabF, no gene assigned.
- 3-ketopimeloyl-ACP methyl ester + H+ + NADPH → 3-hydroxypimeloyl-ACP methyl ester + NADP+ in the cytosol. 3-ketoacyl-ACP-reductase (FabG), no gene assigned.
- 3-hydroxypimeloyl-ACP methyl ester → Enoylpimeloyl-ACP methyl ester + H2O in the cytosol. 3-hydroxyacyl-ACP-dehydratase (FabZ), no gene assigned.
- Enoylpimeloyl-ACP methyl ester + H+ + NADPH → NADP+ + Pimeloyl-ACP methyl ester in the cytosol. Enoyl-ACP-reductase (FabI), no gene assigned.
- H2O + Pimeloyl-ACP methyl ester → H+ + methanol + Pimeloyl-ACP in the cytosol. Cleavage of ester from pimeloyl-ACP methyl ester (BioH) (EC 3.1.1.85), encoded by 1116112.3.3699_4.peg.

Genes: 1116112.3.951.peg, WP_001298964.1, ECBCE002MS12_RS02435, ECBCE002MS12_RS04460, ECBCE002MS12_RS21135, ECBCE002MS12_RS05925, ECBCE002MS12_RS05930, WP_000815510.1, 1116112.3.952.peg, 1116112.3.1848.peg, 1116112.3.955.peg, 1116112.3.3699_4.peg